Peptide metabolism in Salmonella enterica subsp enterica serovar Enteritidis str 648901 39 2
Subsystem of AGORA2 Salmonella enterica subsp enterica serovar Enteritidis str 648901 39 2, a genome-scale metabolic model of Salmonella enterica subsp enterica serovar Enteritidis str 648901 39 2, version 2.01. It holds 18 reactions and 8 genes.

reaction | equation | compartment | EC | gene rule | PMID
ALAASP1c: Hydrolysis of L-alanyl-L-aspartate | L-alanyl-L-aspartate + H2O ⇌ L-alanine + L-aspartate | cytosol | 3.4.11.23 | (SEEE1616_RS35220 or WP_001018214.1) or SEEE1616_RS45135 or SEEE1616_RS44820 or SEEE1616_RS40165 or (WP_000133534.1 or SEEE1616_RS27690) or (SEEE1616_RS41570 or SEEE1616_RS40165) | -
ALAGLN1c: Hydrolysis of L-alanyl-L-glutamine | L-alanyl-L-glutamine + H2O ⇌ L-alanine + L-glutamine | cytosol | 3.4.11.23 | (WP_001018214.1 or SEEE1616_RS35220) or SEEE1616_RS45135 or SEEE1616_RS44820 or SEEE1616_RS40165 or (WP_000133534.1 or SEEE1616_RS27690) or (SEEE1616_RS40165 or SEEE1616_RS41570) | -
ALAGLU1c: Hydrolysis of L-alanyl-L-glutamate | L-alanyl-L-glutamate + H2O ⇌ L-alanine + L-glutamate | cytosol | 3.4.11.23 | (WP_001018214.1 or SEEE1616_RS35220) or SEEE1616_RS45135 or SEEE1616_RS44820 or SEEE1616_RS40165 or (SEEE1616_RS27690 or WP_000133534.1) or (SEEE1616_RS40165 or SEEE1616_RS41570) | -
ALAGLY1c: Hydrolysis of L-alanylglycine | L-alanylglycine + H2O ⇌ L-alanine + Glycine | cytosol | 3.4.11.23 | (SEEE1616_RS35220 or WP_001018214.1) or SEEE1616_RS45135 or SEEE1616_RS44820 or SEEE1616_RS40165 or (SEEE1616_RS27690 or WP_000133534.1) or (SEEE1616_RS41570 or SEEE1616_RS40165) | -
ALAHIS1c: Hydrolysis of L-alanyl-L-histidine | L-alanyl-L-histidine + H2O ⇌ L-alanine + L-histidine | cytosol | 3.4.11.23 | (WP_001018214.1 or SEEE1616_RS35220) or SEEE1616_RS45135 or SEEE1616_RS44820 or SEEE1616_RS40165 or (SEEE1616_RS27690 or WP_000133534.1) or (SEEE1616_RS41570 or SEEE1616_RS40165) | -
ALALEU1c: Hydrolysis of L-alanyl-L-leucine | L-alanyl-L-leucine + H2O ⇌ L-alanine + L-leucine | cytosol | 3.4.11.23 | (WP_001018214.1 or SEEE1616_RS35220) or SEEE1616_RS45135 or SEEE1616_RS44820 or SEEE1616_RS40165 or (WP_000133534.1 or SEEE1616_RS27690) or (SEEE1616_RS40165 or SEEE1616_RS41570) | -
ALATHR1c: Hydrolysis of L-alanyl-L-threonine | L-alanyl-L-threonine + H2O ⇌ L-alanine + L-threonine | cytosol | 3.4.11.23 | (WP_001018214.1 or SEEE1616_RS35220) or SEEE1616_RS45135 or SEEE1616_RS44820 or SEEE1616_RS40165 or (WP_000133534.1 or SEEE1616_RS27690) or (SEEE1616_RS40165 or SEEE1616_RS41570) | -
METALA1c: Hydrolysis of L-methionyl-L-alanine | H2O + L-methionyl-L-alanine ⇌ L-alanine + L-methionine | cytosol | 3.4.11.23 | (WP_001018214.1 or SEEE1616_RS35220) or SEEE1616_RS45135 or SEEE1616_RS44820 or SEEE1616_RS40165 or (WP_000133534.1 or SEEE1616_RS27690) or (SEEE1616_RS40165 or SEEE1616_RS41570) | -
GLYMET1c: Hydrolysis of Glycyl-L-methionine | Glycyl-L-methionine + H2O ⇌ Glycine + L-methionine | cytosol | 3.4.11.23 | (SEEE1616_RS35220 or WP_001018214.1) or SEEE1616_RS45135 or SEEE1616_RS44820 or SEEE1616_RS40165 or (SEEE1616_RS27690 or WP_000133534.1) or (SEEE1616_RS40165 or SEEE1616_RS41570) | -
GLYASN1c: Hydrolysis of Glycyl-L-asparagine | Glycyl-L-asparagine + H2O ⇌ L-asparagine + Glycine | cytosol | 3.4.11.23 | (WP_001018214.1 or SEEE1616_RS35220) or SEEE1616_RS45135 or SEEE1616_RS44820 or SEEE1616_RS40165 or (WP_000133534.1 or SEEE1616_RS27690) or (SEEE1616_RS40165 or SEEE1616_RS41570) | -
GLYASP1c: Hydrolysis of Glycyl-L-aspartate | Glycyl-L-aspartate + H2O ⇌ L-aspartate + Glycine | cytosol | 3.4.11.23 | (SEEE1616_RS35220 or WP_001018214.1) or SEEE1616_RS45135 or SEEE1616_RS44820 or SEEE1616_RS40165 or (SEEE1616_RS27690 or WP_000133534.1) or (SEEE1616_RS40165 or SEEE1616_RS41570) | -
GLYGLN1c: Hydrolysis of Glycyl-L-glutamine | Glycyl-L-glutamine + H2O ⇌ L-glutamine + Glycine | cytosol | 3.4.11.23 | (WP_001018214.1 or SEEE1616_RS35220) or SEEE1616_RS45135 or SEEE1616_RS44820 or SEEE1616_RS40165 or (SEEE1616_RS27690 or WP_000133534.1) or (SEEE1616_RS40165 or SEEE1616_RS41570) | -
GLYGLU1c: Hydrolysis of Glycyl-L-glutamate | Glycyl-L-glutamate + H2O ⇌ L-glutamate + Glycine | cytosol | 3.4.11.23 | (SEEE1616_RS35220 or WP_001018214.1) or SEEE1616_RS45135 or SEEE1616_RS44820 or SEEE1616_RS40165 or (WP_000133534.1 or SEEE1616_RS27690) or (SEEE1616_RS40165 or SEEE1616_RS41570) | -
GLYLEUHYDROc: Hydrolysis of Glycylleucine | Glycylleucine + H2O ⇌ Glycine + L-leucine | cytosol | 3.4.11.2 | (WP_001018214.1 or SEEE1616_RS35220) or SEEE1616_RS45135 or SEEE1616_RS44820 or SEEE1616_RS40165 or (WP_000133534.1 or SEEE1616_RS27690) or (SEEE1616_RS40165 or SEEE1616_RS41570) | -
GLYPHEHYc: Hydrolysis of Glycylphenylalanine | Glycylphenylalanine + H2O ⇌ Glycine + L-phenylalanine | cytosol | 3.4.11.2 | (SEEE1616_RS35220 or WP_001018214.1) or SEEE1616_RS45135 or SEEE1616_RS44820 or SEEE1616_RS40165 or (WP_000133534.1 or SEEE1616_RS27690) or (SEEE1616_RS41570 or SEEE1616_RS40165) | -
GLYPROPRO1c: Hydrolysis of Prolylglycine | Glycylproline + H2O ⇌ Glycine + L-proline | cytosol | 3.4.13.18 | (WP_001018214.1 or SEEE1616_RS35220) or SEEE1616_RS45135 or SEEE1616_RS44820 or SEEE1616_RS40165 or (WP_000133534.1 or SEEE1616_RS27690) or (SEEE1616_RS41570 or SEEE1616_RS40165) | -
GLYTYR1c: Hydrolysis of Glycyl-L-tyrosine | Glycyl-L-tyrosine + H2O ⇌ Glycine + L-tyrosine | cytosol | 3.4.11.23 | (SEEE1616_RS35220 or WP_001018214.1) or SEEE1616_RS45135 or SEEE1616_RS44820 or SEEE1616_RS40165 or (SEEE1616_RS27690 or WP_000133534.1) or (SEEE1616_RS40165 or SEEE1616_RS41570) | -
AMPTASEGC: Gly-Cys aminopeptidase | Gly-Cys + H2O → L-cysteine + Glycine | cytosol | - | (SEEE1616_RS35220 or WP_001018214.1) or SEEE1616_RS45135 or SEEE1616_RS44820 or SEEE1616_RS40165 or (SEEE1616_RS27690 or WP_000133534.1) or (SEEE1616_RS40165 or SEEE1616_RS41570) | -